SRR9274767.asm1 (Gibbons-Lab/2021_microbiome_course_data): Transport, Outer Membrane Porin
Organism: an organism or community that the file does not name
56 reactions and 4 genes.
The model file names no subsystems; reactions are grouped by the subsystem or pathway that their identifiers have in BiGG, VMH, KEGG or MetaCyc, so a group may be only a fragment of its pathway.

1. 3AMP transport via diffusion (extracellular to periplasm)
   3 AMP [extracellular space] <-> 3 AMP [periplasm]

2. 3CMP transport via diffusion (extracellular to periplasm)
   3 CMP [extracellular space] <-> 3 CMP [periplasm]

3. 3GMP transport via diffusion (extracellular to periplasm)
   Guanosine 3 phosphate [extracellular space] <-> Guanosine 3 phosphate [periplasm]

4. 3UMP transport via diffusion (extracellular to periplasm)
   3 UMP [extracellular space] <-> 3 UMP [periplasm]

5. Adenine transport via diffusion (extracellular to periplasm)
   Adenine [extracellular space] <-> Adenine [periplasm]

6. GlcNAc-anhMurNAc transport via diffusion (extracellular to periplasm)
   N-Acetyl-D-glucosamine(anhydrous)N-Acetylmuramic acid [extracellular space] <-> N-Acetyl-D-glucosamine(anhydrous)N-Acetylmuramic acid [periplasm]

7. L-arginine transport via diffusion (extracellular to periplasm)
   L-Arginine [extracellular space] <-> L-Arginine [periplasm]

8. L-asparagine transport via diffusion (extracellular to periplasm)
   L-Asparagine [extracellular space] <-> L-Asparagine [periplasm]

9. Calcium (Ca+2) transport via diffusion (extracellular to periplasm), EC 3.6.3.8
   Calcium [extracellular space] <-> Calcium [periplasm]

10. Cadmium (Cd+2) transport via diffusion (extracellular to periplasm)
   Cadmium [extracellular space] <-> Cadmium [periplasm]

11. Choline transport via diffusion (extracellular to periplasm)
   Choline [extracellular space] <-> Choline [periplasm]

12. Cellobiose transport transport via diffusion extracellular to periplasm
   Cellobiose [extracellular space] <-> Cellobiose [periplasm]

13. Chloride (Cl-1) transport via diffusion (extracellular to periplasm)
   Chloride [extracellular space] <-> Chloride [periplasm]

14. Chloramphenicol transport via diffusion (extracellular to periplasm)
   Chloramphenicol [extracellular space] <-> Chloramphenicol [periplasm]

15. CO2 transport via diffusion (extracellular to periplasm)
   CO2 [extracellular space] <-> CO2 [periplasm]
   Genes: none (spontaneous)

16. D-Alanine transport via diffusion (extracellular to periplasm)
   D-Alanine [extracellular space] <-> D-Alanine [periplasm]

17. Decanoate transport via diffusion (extracellular to periplasm)
   Decanoate (n-C10:0) [extracellular space] <-> Decanoate (n-C10:0) [periplasm]

18. Doxorubicin transport via diffusion (extracellular to periplasm)
   Doxorubicin [extracellular space] <-> Doxorubicin [periplasm]

19. L-fucose transport via diffusion (extracellular to periplasm)
   L-Fucose [extracellular space] <-> L-Fucose [periplasm]

20. Fusidic acid transport via diffusion (extracellular to periplasm)
   Fusidic acid [extracellular space] <-> Fusidic acid [periplasm]

21. D-galacturonate transport via diffusion (extracellular to periplasm)
   D-Galacturonate [extracellular space] <-> D-Galacturonate [periplasm]

22. D-glucuronat transport via diffusion (extracellular to periplasm)
   D-Glucuronate [extracellular space] <-> D-Glucuronate [periplasm]

23. Glucose transport via diffusion (extracellular to periplasm)
   D-Glucose [extracellular space] <-> D-Glucose [periplasm]

24. L-glutamine transport via diffusion (extracellular to periplasm)
   L-Glutamine [extracellular space] <-> L-Glutamine [periplasm]

25. Glycine betaine transport via diffusion (extracellular to periplasm)
   Glycine betaine [extracellular space] <-> Glycine betaine [periplasm]

26. Glutathione transport via diffusion (extracellular to periplasm)
   Reduced glutathione [extracellular space] <-> Reduced glutathione [periplasm]

27. H2O transport via diffusion (extracellular to periplasm)
   H2O [extracellular space] <-> H2O [periplasm]
   Genes: none (spontaneous)

28. Hydrogen transport via diffusion (extracellular to periplasm)
   Hydrogen [extracellular space] <-> Hydrogen [periplasm]
   Genes: k141_270_2 and k141_270_4

29. Hexanoate transport via diffusion (extracellular to periplasm)
   Hexanoate (n-C6:0) [extracellular space] <-> Hexanoate (n-C6:0) [periplasm]

30. L-isoleucine transport via diffusion (extracellular to periplasm)
   L-Isoleucine [extracellular space] <-> L-Isoleucine [periplasm]

31. Indole transport via diffusion (extracellular to periplasm)
   Indole [extracellular space] <-> Indole [periplasm]

32. L-alanyl-L-glutamate transport via diffusion (extracellular to periplasm)
   L-alanine-L-glutamate [extracellular space] <-> L-alanine-L-glutamate [periplasm]

33. L-leucine transport via diffusion (extracellular to periplasm)
   L-Leucine [extracellular space] <-> L-Leucine [periplasm]

34. Methanol transport via diffusion (extracellular to periplasm)
   Methanol [extracellular space] <-> Methanol [periplasm]
   Genes: none (spontaneous)

35. L-methionine transport via diffusion (extracellular to periplasm)
   L-Methionine [extracellular space] <-> L-Methionine [periplasm]

36. Magnesium (Mg+2) transport via diffusion (extracellular to periplasm)
   Magnesium [extracellular space] <-> Magnesium [periplasm]
   Genes: k141_1740_4

37. Ammonia transport via diffusion (extracellular to periplasm)
   Ammonium [extracellular space] <-> Ammonium [periplasm]
   Genes: none (spontaneous)

38. Nitrite transport via diffusion (extracellular to periplasm)
   Nitrite [extracellular space] <-> Nitrite [periplasm]

39. Oxygen transport via diffusion (extracellular to periplasm)
   O2 [extracellular space] <-> O2 [periplasm]
   Genes: none (spontaneous)

40. Octanoate transport via diffusion (extracellular to periplasm)
   Octanoate (n-C8:0) [extracellular space] <-> Octanoate (n-C8:0) [periplasm]

41. Phenethylacetaldehyde transport via diffusion (extracellular to periplasm)
   Phenylacetaldehyde [extracellular space] <-> Phenylacetaldehyde [periplasm]

42. Phenethylamine transport via diffusion (extracellular to periplasm)
   Phenethylamine [extracellular space] <-> Phenethylamine [periplasm]

43. L-Prolinylglycine transport via diffusion (extracellular to periplasm)
   L-Prolinylglycine [extracellular space] <-> L-Prolinylglycine [periplasm]

44. Phospho-L-serine transport via diffusion (extracellular to periplasm)
   O-Phospho-L-serine [extracellular space] <-> O-Phospho-L-serine [periplasm]

45. Ribose 5-phosphate transport via diffusion (extracellular to periplasm)
   Alpha-D-Ribose 5-phosphate [extracellular space] <-> Alpha-D-Ribose 5-phosphate [periplasm]

46. L-rhamnose transport via diffusion (extracellular to periplasm)
   L-Rhamnose [extracellular space] <-> L-Rhamnose [periplasm]

47. Selenate transport via diffusion (extracellular to periplasm)
   Selenate [extracellular space] <-> Selenate [periplasm]

48. Sulfite transport via diffusion (extracellular to periplasm)
   Sulfite [extracellular space] <-> Sulfite [periplasm]

49. Sulfate transport via diffusion (extracellular to periplasm)
   Sulfate [extracellular space] <-> Sulfate [periplasm]
   Genes: k141_493_3

50. Tetrathionate transport via diffusion extracellular to periplasm
   Tetrathionate [extracellular space] <-> Tetrathionate [periplasm]

51. Phospho-L-threonine transport via diffusion (extracellular to periplasm)
   L-Threonine O-3-phosphate [extracellular space] <-> L-Threonine O-3-phosphate [periplasm]

52. Tetracycline transport via diffusion (extracellular to periplasm)
   Tetracycline [extracellular space] <-> Tetracycline [periplasm]

53. UDPglucose transport via diffusion (extracellular to periplasm)
   UDPglucose [extracellular space] <-> UDPglucose [periplasm]

54. Uracil transport via diffusion (extracellular to periplasm)
   Uracil [extracellular space] <-> Uracil [periplasm]

55. L-valine transport via diffusion (extracellular to periplasm)
   L-Valine [extracellular space] <-> L-Valine [periplasm]

56. Xanthine transport via diffusion (extracellular to periplasm)
   Xanthine [extracellular space] <-> Xanthine [periplasm]

Genes: k141_270_2, k141_270_4, k141_1740_4, k141_493_3